# Cardiolipin Biosynthesis CL(i-12:0/i-22:0/a-17:0/i-13:0)[rac] (PW514267)

Organism: Homo sapiens
Category: Metabolic

## Summary
Cardiolipin (CL) is an important component of the inner mitochondrial membrane where it constitutes about 20% of the total lipid composition. It is essential for the optimal function of numerous enzymes that are involved in mitochondrial energy metabolism (Wikipedia). Cardiolipin biosynthesis occurs mainly in the mitochondria, but there also exists an alternative synthesis route for CDP-diacylglycerol that takes place in the endoplasmic reticulum. This second route may supplement this pathway. All membrane-localized enzymes are coloured dark green in the image. First, dihydroxyacetone phosphate (or glycerone phosphate) from glycolysis is used by the cytosolic enzyme glycerol-3-phosphate dehydrogenase [NAD(+)] to synthesize sn-glycerol 3-phosphate. Second, the mitochondrial outer membrane enzyme glycerol-3-phosphate acyltransferase esterifies an acyl-group to the sn-1 position of sn-glycerol 3-phosphate to form 1-acyl-sn-glycerol 3-phosphate (lysophosphatidic acid or LPA). Third, the enzyme 1-acyl-sn-glycerol-3-phosphate acyltransferase converts LPA into phosphatidic acid (PA or 1,2-diacyl-sn-glycerol 3-phosphate) by esterifying an acyl-group to the sn-2 position of the glycerol backbone. PA is then transferred to the inner mitochondrial membrane to continue cardiolipin synthesis. Fourth, magnesium-dependent phosphatidate cytidylyltransferase catalyzes the conversion of PA into CDP-diacylglycerol. Fifth, CDP-diacylglycerol--glycerol-3-phosphate 3-phosphatidyltransferase synthesizes phosphatidylglycerophosphate (PGP). Sixth, phosphatidylglycerophosphatase and protein-tyrosine phosphatase dephosphorylates PGP to form phosphatidylglycerol (PG). Last, cardiolipin synthase catalyzes the synthesis of cardiolipin by transferring a phosphatidyl group from a second CDP-diacylglycerol to PG. It requires a divalent metal cation cofactor.

## Reactions among these elements
1. Dihydroxyacetone phosphate + NADH => Glycerol 3-phosphate + NAD; catalyst: Glycerol-3-phosphate dehydrogenase [NAD(+)], cytoplasmic (GPD1)
2. Isododecanoyl-CoA + Glycerol 3-phosphate => Coenzyme A + LysoPA(i-12:0/0:0); catalyst: Glycerol-3-phosphate acyltransferase (GPAM)
3. LysoPA(i-12:0/0:0) + Isodocosanoyl-CoA => PA(i-12:0/i-22:0) + Coenzyme A; catalyst: 1-Acyl-sn-glycerol-3-phosphate acyltransferase epsilon (AGPAT5)
4. Cytidine triphosphate + PA(i-12:0/i-22:0) => Pyrophosphate + CDP-DG(i-12:0/i-22:0); catalyst: Phosphatidate cytidylyltransferase 2 (CDS2)
5. CDP-DG(i-12:0/i-22:0) + Glycerol 3-phosphate => PGP(i-12:0/i-22:0) + Cytidine monophosphate; catalyst: CDP-diacylglycerol--glycerol-3-phosphate 3-phosphatidyltransferase, mitochondrial (PGS1)

## Proteins
Glycerol-3-phosphate dehydrogenase [NAD(+)], cytoplasmic (GPD1, P21695); 1-Acyl-sn-glycerol-3-phosphate acyltransferase epsilon (AGPAT5, Q9NUQ2); Phosphatidate cytidylyltransferase 2 (CDS2, O95674); CDP-diacylglycerol--glycerol-3-phosphate 3-phosphatidyltransferase, mitochondrial (PGS1, Q32NB8); Phosphatidylglycerophosphatase and protein-tyrosine phosphatase 1 (PTPMT1, Q8WUK0); Cardiolipin synthase (CRLS1, Q9UJA2); Glycerol-3-phosphate acyltransferase

## Genes in the diagram
GPAM

## Metabolites
CDP-DG(a-17:0/i-13:0); CDP-DG(i-12:0/i-22:0); Coenzyme A; Cytidine monophosphate; Cytidine triphosphate; Dihydroxyacetone phosphate; Glycerol 3-phosphate; Hydrogen Ion; Isodocosanoyl-CoA; Isododecanoyl-CoA; LysoPA(i-12:0/0:0); NAD; NADH; PA(i-12:0/i-22:0); PG(16:0/16:0); PGP(i-12:0/i-22:0); Phosphate; Pyrophosphate; Water

## References
PMID 16678169, PMID 21173190, PMID 22409430, PMID 16460752, PMID 18238778